Cardiolipin Biosynthesis CL(22:5(4Z,7Z,10Z,13Z,16Z)/18:1(9Z)/18:2(9Z,12Z)/16:0) (SMP0700651)

Organism: Rattus norvegicus
Category: Metabolite Pathway / Metabolic
Propagated by homology from SMP0241303

Summary:
Cardiolipin (CL) is an important component of the inner mitochondrial membrane where it constitutes about 20% of the total lipid composition. It is essential for the optimal function of numerous enzymes that are involved in mitochondrial energy metabolism (Wikipedia). Cardiolipin biosynthesis occurs mainly in the mitochondria, but there also exists an alternative synthesis route for CDP-diacylglycerol that takes place in the endoplasmic reticulum. This second route may supplement this pathway. All membrane-localized enzymes are coloured dark green in the image. First, dihydroxyacetone phosphate (or glycerone phosphate) from glycolysis is used by the cytosolic enzyme glycerol-3-phosphate dehydrogenase [NAD(+)] to synthesize sn-glycerol 3-phosphate. Second, the mitochondrial outer membrane enzyme glycerol-3-phosphate acyltransferase esterifies an acyl-group to the sn-1 position of sn-glycerol 3-phosphate to form 1-acyl-sn-glycerol 3-phosphate (lysophosphatidic acid or LPA). Third, the enzyme 1-acyl-sn-glycerol-3-phosphate acyltransferase converts LPA into phosphatidic acid (PA or 1,2-diacyl-sn-glycerol 3-phosphate) by esterifying an acyl-group to the sn-2 position of the glycerol backbone. PA is then transferred to the inner mitochondrial membrane to continue cardiolipin synthesis. Fourth, magnesium-dependent phosphatidate cytidylyltransferase catalyzes the conversion of PA into CDP-diacylglycerol. Fifth, CDP-diacylglycerol--glycerol-3-phosphate 3-phosphatidyltransferase synthesizes phosphatidylglycerophosphate (PGP). Sixth, phosphatidylglycerophosphatase and protein-tyrosine phosphatase dephosphorylates PGP to form phosphatidylglycerol (PG). Last, cardiolipin synthase catalyzes the synthesis of cardiolipin by transferring a phosphatidyl group from a second CDP-diacylglycerol to PG. It requires a divalent metal cation cofactor.

References:
PMID 15057822, PMID 22673903, PMID 15489334, PMID 15632090